The Consensus Genome-Scale Metabolic Model of Kluyveromyces marxianus (LabFisUFV/KmarxianusEthanol): Citrate cycle (TCA cycle)
Organism: Kluyveromyces marxianus
48 reactions and 21 genes.

1. Pyruvate:carbon-dioxide ligase (ADP-forming), EC 6.4.1.1
   ATP + bicarbonate + pyruvate + 6.56887 prot_W0T3B0 → ADP + H+ + oxaloacetate + phosphate  (cytoplasm)
   Genes: PYC2 [KLMA_10253]

2. (S)-malate:NAD+ oxidoreductase (reversible), EC 1.1.1.37
   H+ + NADH + oxaloacetate + 0.204504 prot_W0TEG9 → (S)-malate + NAD  (cytoplasm)
   Genes: MDH1 [KLMA_60167]

3. (S)-malate:NAD+ oxidoreductase, EC 1.1.1.37
   (S)-malate + NAD + 1.03168 prot_W0TEG9 → H+ + NADH + oxaloacetate  (cytoplasm)
   Genes: MDH1 [KLMA_60167]

4. (S)-malate:NAD+ oxidoreductase (reversible), EC 1.1.1.37
   H+ + NADH + oxaloacetate + 0.714382 prot_W0TAI6 → (S)-malate + NAD  (cytoplasm)
   Genes: MDH2 [KLMA_40391]

5. (S)-malate:NAD+ oxidoreductase, EC 1.1.1.37
   (S)-malate + NAD + 1.76295 prot_W0TAI6 → H+ + NADH + oxaloacetate  (cytoplasm)
   Genes: MDH2 [KLMA_40391]

6. (S)-malate:NAD+ oxidoreductase (reversible), EC 1.1.1.37
   H+ + NADH + oxaloacetate + 1.28759 prot_W0TD84 → (S)-malate + NAD  (cytoplasm)
   Genes: MDH3 [KLMA_40055]

7. (S)-malate:NAD+ oxidoreductase, EC 1.1.1.37
   (S)-malate + NAD + 1.85619 prot_W0TD84 → H+ + NADH + oxaloacetate  (cytoplasm)
   Genes: MDH3 [KLMA_40055]

8. acetyl-CoA:oxaloacetate C-acetyltransferase (thioester-hydrolysing), EC 2.3.3.1, 2.3.3.3
   acetyl-CoA + H2O + oxaloacetate + 11.8409 prot_W0T673 → citrate + coenzyme A + H+  (cytoplasm)
   Genes: CIT1 [KLMA_20105]

9. acetyl-CoA:oxaloacetate C-acetyltransferase (thioester-hydrolysing), EC 2.3.3.1, 2.3.3.3
   acetyl-CoA + H2O + oxaloacetate + 8.86654 prot_W0TFA8 → citrate + coenzyme A + H+  (cytoplasm)
   Genes: CIT3 [KLMA_70444]

10. Isocitrate:NADP+ oxidoreductase, EC 1.1.1.42
   2 H+ + isocitrate + NADP(+) + 4.08486 prot_W0TEG4 → NADPH + oxalosuccinate  (cytoplasm)
   Genes: IDP1 [KLMA_40470]

11. oxalosuccinate carboxy-lyase (2-oxoglutarate-forming), EC 1.1.1.42
   oxalosuccinate + 13.1812 prot_W0TEG4 → 2-oxoglutarate + carbon dioxide + 2 H+  (cytoplasm)
   Genes: IDP1 [KLMA_40470]

12. oxalosuccinate carboxy-lyase (2-oxoglutarate-forming), EC 1.1.1.42
   oxalosuccinate + 0.552206 prot_W0TBI1 → 2-oxoglutarate + carbon dioxide + 2 H+  (cytoplasm)
   Genes: IDP2 [KLMA_30149]

13. Isocitrate:NADP+ oxidoreductase, EC 1.1.1.42
   2 H+ + isocitrate + NADP(+) + 1.17283 prot_W0TBI1 → NADPH + oxalosuccinate  (cytoplasm)
   Genes: IDP2 [KLMA_30149]

14. Succinate:ubiquinone oxidoreductase, EC 1.3.5.1
   FADH2 [mitochondrion] + ubiquinone-6 [mitochondrion] + 0.616768 prot_W0TA03 [cytoplasm] + 0.177715 prot_W0TBF6 [cytoplasm] + 0.15652 prot_W0TGF8 [cytoplasm] + 0.258606 prot_W0TKL8 [cytoplasm] → FAD [mitochondrion] + H+ [mitochondrion] + ubiquinol-6 [mitochondrion]
   Genes: SDH2 [KLMA_80408] and SDH1 [KLMA_20466] and SDH4 [KLMA_50550] and KLMA_30124

15. Succinate:ubiquinone oxidoreductase (reversible), EC 1.3.5.1
   FAD [mitochondrion] + H+ [mitochondrion] + ubiquinol-6 [mitochondrion] + 1.14658 prot_W0TA03 [cytoplasm] + 0.330375 prot_W0TBF6 [cytoplasm] + 0.290973 prot_W0TGF8 [cytoplasm] + 0.480752 prot_W0TKL8 [cytoplasm] → FADH2 [mitochondrion] + ubiquinone-6 [mitochondrion]
   Genes: SDH2 [KLMA_80408] and SDH1 [KLMA_20466] and SDH4 [KLMA_50550] and KLMA_30124

16. oxalosuccinate carboxy-lyase (2-oxoglutarate-forming), EC 1.1.1.42
   oxalosuccinate [mitochondrion] + 13.1812 prot_W0TEG4 [cytoplasm] → 2-oxoglutarate [mitochondrion] + carbon dioxide [mitochondrion] + 2 H+ [mitochondrion]
   Genes: IDP1 [KLMA_40470]

17. 2-oxoglutarate[m]+TDP[m]=>3-carboxy-1-hydroxypropyl-ThPP[m]+carbon dioxide[m], EC 1.2.4.2
   2-oxoglutarate [mitochondrion] + TDP [mitochondrion] + 4.32693 prot_W0TDY2 [cytoplasm] → carbon dioxide [mitochondrion] + H+ [mitochondrion] + 3-carboxy-1-hydroxypropyl-ThPP [mitochondrion]
   Genes: KGD1 [KLMA_60541]

18. 3-carboxy-1-hydroxypropyl-ThPP[m]+enzyme N6-(lipoyl)lysine[m]=>[dihydrolipoyllysine-residue succinyltransferase] S-succinyldihydrolipoyllysine[m]+TDP[m], EC 1.2.4.2
   3 H+ [mitochondrion] + 3-carboxy-1-hydroxypropyl-ThPP [mitochondrion] + enzyme N6-(lipoyl)lysine [mitochondrion] + 5.44103 prot_W0TDY2 [cytoplasm] → TDP [mitochondrion] + [dihydrolipoyllysine-residue succinyltransferase] S-succinyldihydrolipoyllysine [mitochondrion]
   Genes: KGD1 [KLMA_60541]

19. succinyl-CoA:enzyme N6-(dihydrolipoyl)lysine S-succinyltransferase, EC 2.3.1.61
   coenzyme A [mitochondrion] + [dihydrolipoyllysine-residue succinyltransferase] S-succinyldihydrolipoyllysine [mitochondrion] + 8.0948 prot_W0TBX1 [cytoplasm] → H+ [mitochondrion] + succinyl-CoA [mitochondrion] + enzyme N6-(dihydrolipoyl)lysine [mitochondrion]
   Genes: KGD2 [KLMA_50493]

20. Succinate:CoA ligase (IDP-forming) (reversible), EC 6.2.1.4
   phosphate [mitochondrion] + succinyl-CoA [mitochondrion] + IDP [mitochondrion] + 0.920153 prot_W0T4J0 [cytoplasm] + 0.673052 prot_W0T883 [cytoplasm] → coenzyme A [mitochondrion] + succinate [mitochondrion] + ITP [mitochondrion]
   Genes: LSC2 [KLMA_10336] and LSC1 [KLMA_20568]

21. Succinate:CoA ligase (ADP-forming), EC 6.2.1.5
   ATP [mitochondrion] + coenzyme A [mitochondrion] + succinate [mitochondrion] + 0.720052 prot_W0T4J0 [cytoplasm] + 0.526687 prot_W0T883 [cytoplasm] → ADP [mitochondrion] + phosphate [mitochondrion] + succinyl-CoA [mitochondrion]
   Genes: LSC2 [KLMA_10336] and LSC1 [KLMA_20568]

22. Succinate:CoA ligase (GDP-forming), EC 6.2.1.4
   coenzyme A [mitochondrion] + GTP [mitochondrion] + succinate [mitochondrion] + 0.720052 prot_W0T4J0 [cytoplasm] + 0.526687 prot_W0T883 [cytoplasm] → GDP [mitochondrion] + H+ [mitochondrion] + phosphate [mitochondrion] + succinyl-CoA [mitochondrion]
   Genes: LSC2 [KLMA_10336] and LSC1 [KLMA_20568]

23. Succinate:CoA ligase (IDP-forming), EC 6.2.1.4
   coenzyme A [mitochondrion] + succinate [mitochondrion] + ITP [mitochondrion] + 0.720052 prot_W0T4J0 [cytoplasm] + 0.526687 prot_W0T883 [cytoplasm] → phosphate [mitochondrion] + succinyl-CoA [mitochondrion] + IDP [mitochondrion]
   Genes: LSC2 [KLMA_10336] and LSC1 [KLMA_20568]

24. Succinate:ubiquinone oxidoreductase, EC 1.3.5.1
   succinate [mitochondrion] + ubiquinone-6 [mitochondrion] + 0.616768 prot_W0TA03 [cytoplasm] + 0.177715 prot_W0TBF6 [cytoplasm] + 0.15652 prot_W0TGF8 [cytoplasm] + 0.258606 prot_W0TKL8 [cytoplasm] → fumarate [mitochondrion] + ubiquinol-6 [mitochondrion]
   Genes: SDH2 [KLMA_80408] and SDH1 [KLMA_20466] and SDH4 [KLMA_50550] and KLMA_30124

25. (S)-malate hydro-lyase (fumarate-forming) (reversible), EC 4.2.1.2
   fumarate [mitochondrion] + H2O [mitochondrion] + 0.20444 prot_W0TJM6 [cytoplasm] → (S)-malate [mitochondrion]
   Genes: FUM1 [KLMA_80028]

26. (S)-malate:NAD+ oxidoreductase, EC 1.1.1.37
   (S)-malate [mitochondrion] + NAD [mitochondrion] + 1.03168 prot_W0TEG9 [cytoplasm] → H+ [mitochondrion] + NADH [mitochondrion] + oxaloacetate [mitochondrion]
   Genes: MDH1 [KLMA_60167]

27. (S)-malate:NAD+ oxidoreductase (reversible), EC 1.1.1.37
   H+ [mitochondrion] + NADH [mitochondrion] + oxaloacetate [mitochondrion] + 0.204504 prot_W0TEG9 [cytoplasm] → (S)-malate [mitochondrion] + NAD [mitochondrion]
   Genes: MDH1 [KLMA_60167]

28. (S)-malate:NAD+ oxidoreductase, EC 1.1.1.37
   (S)-malate [mitochondrion] + NAD [mitochondrion] + 1.76295 prot_W0TAI6 [cytoplasm] → H+ [mitochondrion] + NADH [mitochondrion] + oxaloacetate [mitochondrion]
   Genes: MDH2 [KLMA_40391]

29. (S)-malate:NAD+ oxidoreductase (reversible), EC 1.1.1.37
   H+ [mitochondrion] + NADH [mitochondrion] + oxaloacetate [mitochondrion] + 0.714382 prot_W0TAI6 [cytoplasm] → (S)-malate [mitochondrion] + NAD [mitochondrion]
   Genes: MDH2 [KLMA_40391]

30. (S)-malate:NAD+ oxidoreductase, EC 1.1.1.37
   (S)-malate [mitochondrion] + NAD [mitochondrion] + 1.85619 prot_W0TD84 [cytoplasm] → H+ [mitochondrion] + NADH [mitochondrion] + oxaloacetate [mitochondrion]
   Genes: MDH3 [KLMA_40055]

31. (S)-malate:NAD+ oxidoreductase (reversible), EC 1.1.1.37
   H+ [mitochondrion] + NADH [mitochondrion] + oxaloacetate [mitochondrion] + 1.28759 prot_W0TD84 [cytoplasm] → (S)-malate [mitochondrion] + NAD [mitochondrion]
   Genes: MDH3 [KLMA_40055]

32. (S)-malate hydro-lyase (fumarate-forming), EC 4.2.1.2
   (S)-malate [mitochondrion] + 3.02016 prot_W0TJM6 [cytoplasm] → fumarate [mitochondrion] + H2O [mitochondrion]
   Genes: FUM1 [KLMA_80028]

33. Succinate:ubiquinone oxidoreductase (reversible), EC 1.3.5.1
   fumarate [mitochondrion] + ubiquinol-6 [mitochondrion] + 0.294556 prot_W0TA03 [cytoplasm] + 0.0848732 prot_W0TBF6 [cytoplasm] + 0.0747507 prot_W0TGF8 [cytoplasm] + 0.123505 prot_W0TKL8 [cytoplasm] → succinate [mitochondrion] + ubiquinone-6 [mitochondrion]
   Genes: SDH2 [KLMA_80408] and SDH1 [KLMA_20466] and SDH4 [KLMA_50550] and KLMA_30124

34. acetyl-CoA:oxaloacetate C-acetyltransferase (thioester-hydrolysing), EC 2.3.3.1, 2.3.3.3
   acetyl-CoA [mitochondrion] + H2O [mitochondrion] + oxaloacetate [mitochondrion] + 11.8409 prot_W0T673 [cytoplasm] → citrate [mitochondrion] + coenzyme A [mitochondrion] + H+ [mitochondrion]
   Genes: CIT1 [KLMA_20105]

35. citrate hydro-lyase (cis-aconitate-forming), EC 4.2.1.3, 4.2.1.4
   citrate [mitochondrion] + 0.462644 prot_W0T2Z0 [cytoplasm] → cis-aconitate [mitochondrion] + H2O [mitochondrion]
   Genes: ACO2a [KLMA_10153]

36. citrate hydro-lyase (cis-aconitate-forming) (reversible), EC 4.2.1.3, 4.2.1.4
   cis-aconitate [mitochondrion] + H2O [mitochondrion] + 0.0302316 prot_W0T2Z0 [cytoplasm] → citrate [mitochondrion]
   Genes: ACO2a [KLMA_10153]

37. citrate hydro-lyase (cis-aconitate-forming), EC 4.2.1.3, 4.2.1.4
   citrate [mitochondrion] + 1.29992 prot_W0T7K6 [cytoplasm] → cis-aconitate [mitochondrion] + H2O [mitochondrion]
   Genes: ACO2b [KLMA_30312]

38. citrate hydro-lyase (cis-aconitate-forming) (reversible), EC 4.2.1.3, 4.2.1.4
   cis-aconitate [mitochondrion] + H2O [mitochondrion] + 0.108154 prot_W0T7K6 [cytoplasm] → citrate [mitochondrion]
   Genes: ACO2b [KLMA_30312]

39. isocitrate hydro-lyase (cis-aconitate-forming) (reversible), EC 4.2.1.3
   cis-aconitate [mitochondrion] + H2O [mitochondrion] + 0.0302316 prot_W0T2Z0 [cytoplasm] → isocitrate [mitochondrion]
   Genes: ACO2a [KLMA_10153]

40. Isocitrate:NAD+ oxidoreductase (decarboxylating), EC 1.1.1.41, 1.1.1.286
   isocitrate [mitochondrion] + NAD [mitochondrion] + 1.18361 prot_W0TGG7 [cytoplasm] → 2-oxoglutarate [mitochondrion] + carbon dioxide [mitochondrion] + NADH [mitochondrion]
   Genes: IDH1 [KLMA_80139]

41. Isocitrate:NAD+ oxidoreductase (decarboxylating), EC 1.1.1.41, 1.1.1.286
   isocitrate [mitochondrion] + NAD [mitochondrion] + 0.673509 prot_W0T7K3 [cytoplasm] → 2-oxoglutarate [mitochondrion] + carbon dioxide [mitochondrion] + NADH [mitochondrion]
   Genes: IDH2 [KLMA_20575]

42. Isocitrate:NADP+ oxidoreductase, EC 1.1.1.42
   2 H+ [mitochondrion] + isocitrate [mitochondrion] + NADP(+) [mitochondrion] + 4.08486 prot_W0TEG4 [cytoplasm] → NADPH [mitochondrion] + oxalosuccinate [mitochondrion]
   Genes: IDP1 [KLMA_40470]

43. oxalosuccinate carboxy-lyase (2-oxoglutarate-forming), EC 1.1.1.42
   oxalosuccinate [mitochondrion] + 0.552206 prot_W0TBI1 [cytoplasm] → 2-oxoglutarate [mitochondrion] + carbon dioxide [mitochondrion] + 2 H+ [mitochondrion]
   Genes: IDP2 [KLMA_30149]

44. Isocitrate:NADP+ oxidoreductase, EC 1.1.1.42
   2 H+ [mitochondrion] + isocitrate [mitochondrion] + NADP(+) [mitochondrion] + 1.17283 prot_W0TBI1 [cytoplasm] → NADPH [mitochondrion] + oxalosuccinate [mitochondrion]
   Genes: IDP2 [KLMA_30149]

45. isocitrate hydro-lyase (cis-aconitate-forming), EC 4.2.1.3
   isocitrate [mitochondrion] + 1.42861 prot_W0T2Z0 [cytoplasm] → cis-aconitate [mitochondrion] + H2O [mitochondrion]
   Genes: ACO2a [KLMA_10153]

46. isocitrate hydro-lyase (cis-aconitate-forming) (reversible), EC 4.2.1.3
   cis-aconitate [mitochondrion] + H2O [mitochondrion] + 0.108154 prot_W0T7K6 [cytoplasm] → isocitrate [mitochondrion]
   Genes: ACO2b [KLMA_30312]

47. isocitrate hydro-lyase (cis-aconitate-forming), EC 4.2.1.3
   isocitrate [mitochondrion] + 3.15777 prot_W0T7K6 [cytoplasm] → cis-aconitate [mitochondrion] + H2O [mitochondrion]
   Genes: ACO2b [KLMA_30312]

48. acetyl-CoA:oxaloacetate C-acetyltransferase (thioester-hydrolysing), EC 2.3.3.1, 2.3.3.3
   acetyl-CoA [mitochondrion] + H2O [mitochondrion] + oxaloacetate [mitochondrion] + 8.86654 prot_W0TFA8 [cytoplasm] → citrate [mitochondrion] + coenzyme A [mitochondrion] + H+ [mitochondrion]
   Genes: CIT3 [KLMA_70444]

Genes: IDP1, IDP2, MDH1, MDH2, MDH3, PYC2, CIT1, CIT3, LSC2, LSC1, KGD1, IDH1, IDH2, FUM1, ACO2a, ACO2b, SDH2, SDH1, SDH4, KLMA_30124, KGD2